One subsystem of Path2Models BMID000000142529, a genome-scale metabolic model of Clostridium acetobutylicum (strain EA 2018): 1 reaction and 2 genes.
The model assigns no subsystems; reactions are grouped by the KEGG pathway of their KEGG reaction, so a group may be only a fragment of its pathway. Arrows are two-way because the pipeline did not curate directions.

1. sedoheptulose-7-phosphate:D-glyceraldehyde-3-phosphate glycolaldehydetransferase, EC 2.2.1.-, 2.2.1.1
   sedoheptulose 7-phosphate(2-) + 1-deoxy-1-imino-D-erythrose 4-phosphate <=> 3-amino-3-deoxy-D-fructose 6-phosphate + D-ribose 5-phosphate  (intracellular)
   Genes: CEA_G0956 or CEA_G1362

Genes: CEA_G0956, CEA_G1362

Subsystem: Biosynthesis of ansamycins